One subsystem of model_rs_dm (Subasree514/Flux_Simulations), a genome-scale metabolic model of an organism or community that the file does not name: 3 reactions.

1. 1.2.1.13-RXN:Glyceraldehyde-3-phosphate dehydrogenase (NADP+) (phosphorylating)
   1,3-Bisphospho-D-glycerate + NADPH + H+ → Glyceraldehyde3-phosphate + NADP + Pi  (plastid)

2. SEDOBISALDOL-RXN:NIL, EC 4.1.2.-
   DIHYDROXY-ACETONE-PHOSPHATE + ERYTHROSE-4P → D-SEDOHEPTULOSE-1-7-P2  (plastid)

3. SEDOHEPTULOSE-BISPHOSPHATASE-RXN:Sedoheptulose-bisphosphatase, EC 3.1.3.37
   D-SEDOHEPTULOSE-1-7-P2 + H2O → D-SEDOHEPTULOSE-7-P + Pi  (plastid)

Subsystem: Calvin-Benson-Bassham cycle